Pathway: One carbon pool by folate - Pseudomonas putida BIRD-1
KEGG pathway ppb00670
Organism: Pseudomonas putida BIRD-1 (Prokaryotes > Bacteria > other Gammaproteobacteria > Pseudomonas)
Genes are placed on KEGG's reference pathway by orthology. The organism may not use every step.
Class: Metabolism > Metabolism of cofactors and vitamins

## Betaine biosynthesis, choline => betaine (module M00555, complete in this genome)
Step 1: Choline => Betaine aldehyde. Choline + Acceptor <=> Betaine aldehyde + Reduced acceptor (R01025, EC 1.1.99.1). Catalysed by choline dehydrogenase: betA (PPUBIRD1_2104), PPUBIRD1_4853.
Step 2: Betaine aldehyde => Betaine. Betaine aldehyde + NAD+ + H2O <=> Betaine + NADH + 2 H+ (R02565, EC 1.2.1.8). Catalysed by betaine-aldehyde dehydrogenase: betB (PPUBIRD1_4852), PPUBIRD1_0751. Alternatively: Betaine aldehyde + NADP+ + H2O <=> Betaine + NADPH + 2 H+ (R02566, EC 1.2.1.8). Catalysed by betaine-aldehyde dehydrogenase: betB, PPUBIRD1_0751.

## C1-unit interconversion, prokaryotes (module M00140, partly present)
Step 1: Tetrahydrofolate <=> 5,10-Methylenetetrahydrofolate. 5,10-Methylenetetrahydrofolate + Glycine + H2O <=> Tetrahydrofolate + L-Serine (R00945, EC 2.1.2.1). Catalysed by glycine hydroxymethyltransferase: glyA_2 (PPUBIRD1_0711), glyA (PPUBIRD1_0353).
Step 2: 5,10-Methylenetetrahydrofolate <=> 5,10-Methenyltetrahydrofolate. 5,10-Methylenetetrahydrofolate + NADP+ <=> 5,10-Methenyltetrahydrofolate + NADPH (R01220, EC 1.5.1.5). Catalysed by methylenetetrahydrofolate dehydrogenase (NADP+) / methenyltetrahydrofolate cyclohydrolase: PPUBIRD1_3388.
Step 3: 5,10-Methenyltetrahydrofolate <=> 10-Formyltetrahydrofolate. 5,10-Methenyltetrahydrofolate + H2O <=> 10-Formyltetrahydrofolate + H+ (R01655, EC 3.5.4.9). Catalysed by methylenetetrahydrofolate dehydrogenase (NADP+) / methenyltetrahydrofolate cyclohydrolase: PPUBIRD1_3388.
Step 4: 10-Formyltetrahydrofolate <=> Tetrahydrofolate. Reaction R00943. No gene is listed for this step.

## Methionine degradation (module M00035, partly present)
Step 1: L-Methionine => S-Adenosyl-L-methionine. Orthophosphate + Diphosphate + S-Adenosyl-L-methionine <=> ATP + L-Methionine + H2O (R00177, EC 2.5.1.6). Catalysed by S-adenosylmethionine synthetase: metK (PPUBIRD1_4751).
Step 2: S-Adenosyl-L-methionine => S-Adenosyl-L-homocysteine. Reaction R04858. No gene is listed for this step.
Step 3: S-Adenosyl-L-homocysteine => L-Homocysteine. S-Adenosyl-L-homocysteine + H2O <=> Adenosine + L-Homocysteine (R00192, EC 3.13.2.1). Catalysed by adenosylhomocysteinase: PPUBIRD1_4761.
Step 4: L-Serine + L-Homocysteine => L-Cystathionine. Reaction R01290. No gene is listed for this step.

## Further reactions
  L-Cystathionine => L-Cysteine. L-Cystathionine + H2O <=> L-Cysteine + Ammonia + 2-Oxobutanoate (R01001, EC 4.4.1.1). Catalysed by cystathionine gamma-lyase: PPUBIRD1_1304.
  5-Methyltetrahydrofolate <=> Tetrahydrofolate. 5-Methyltetrahydrofolate + L-Homocysteine <=> Tetrahydrofolate + L-Methionine (R00946, EC 2.1.1.13). Catalysed by 5-methyltetrahydrofolate--homocysteine methyltransferase: metH (PPUBIRD1_3310).
  Tetrahydrofolate <=> 5,10-Methylenetetrahydrofolate. [Protein]-S8-aminomethyldihydrolipoyllysine + Tetrahydrofolate <=> Dihydrolipoylprotein + 5,10-Methylenetetrahydrofolate + Ammonia (R04125, EC 2.1.2.10). Catalysed by glycine cleavage system T protein (aminomethyltransferase): gcvT_2 (PPUBIRD1_4989), gcvT (PPUBIRD1_1036).
  5,10-Methylenetetrahydrofolate <=> Dihydrofolate. dUMP + 5,10-Methylenetetrahydrofolate <=> Dihydrofolate + dTMP (R02101, EC 2.1.1.45). Catalysed by thymidylate synthase: thyA (PPUBIRD1_4932).
  Dihydrofolate <=> Tetrahydrofolate. Tetrahydrofolate + NAD+ <=> Dihydrofolate + NADH + H+ (R00936, EC 1.5.1.3). Catalysed by dihydrofolate reductase: PPUBIRD1_4922; dihydromonapterin reductase / dihydrofolate reductase: PPUBIRD1_4327.
  Dihydrofolate <=> Tetrahydrofolate. Tetrahydrofolate + NADP+ <=> Dihydrofolate + NADPH + H+ (R00939, EC 1.5.1.3). Catalysed by dihydrofolate reductase: PPUBIRD1_4922; dihydromonapterin reductase / dihydrofolate reductase: PPUBIRD1_4327.
  5,10-Methylenetetrahydrofolate => 5-Methyltetrahydrofolate. 5-Methyltetrahydrofolate + NAD+ <=> 5,10-Methylenetetrahydrofolate + NADH + H+ (R07168, EC 1.5.1.54). Catalysed by methylenetetrahydrofolate reductase (NADH): PPUBIRD1_4762.
  5,10-Methenyltetrahydrofolate => Folinic acid. Folinic acid <=> 5,10-Methenyltetrahydrofolate + H2O (R02300, EC 2.1.2.10). Catalysed by glycine cleavage system T protein (aminomethyltransferase): gcvT_2, gcvT.
  Folinic acid => 5,10-Methenyltetrahydrofolate. ATP + Folinic acid + H+ <=> ADP + Orthophosphate + 5,10-Methenyltetrahydrofolate (R02301, EC 6.3.3.2). Catalysed by 5-formyltetrahydrofolate cyclo-ligase: PPUBIRD1_4999.
  5,10-Methenyltetrahydrofolate => Tetrahydrofolate. 5'-Phosphoribosylglycinamide + 5,10-Methenyltetrahydrofolate + H2O <=> 5'-Phosphoribosyl-N-formylglycinamide + Tetrahydrofolate (R04326, EC 2.1.2.2). Catalysed by phosphoribosylglycinamide formyltransferase 1: purN (PPUBIRD1_3953).
  10-Formyltetrahydrofolate => Tetrahydrofolate. 10-Formyltetrahydrofolate + H2O <=> Formate + Tetrahydrofolate (R00944, EC 3.5.1.10). Catalysed by formyltetrahydrofolate deformylase: purU_2 (PPUBIRD1_4195), purU (PPUBIRD1_0358).
  10-Formyltetrahydrofolate <=> Tetrahydrofolate. 10-Formyltetrahydrofolate + 5'-Phosphoribosylglycinamide <=> Tetrahydrofolate + 5'-Phosphoribosyl-N-formylglycinamide (R04325, EC 2.1.2.2). Catalysed by phosphoribosylglycinamide formyltransferase 1: purN.
  10-Formyltetrahydrofolate <=> Tetrahydrofolate. 10-Formyltetrahydrofolate + 1-(5'-Phosphoribosyl)-5-amino-4-imidazolecarboxamide <=> Tetrahydrofolate + 1-(5'-Phosphoribosyl)-5-formamido-4-imidazolecarboxamide (R04560, EC 2.1.2.3). Catalysed by phosphoribosylaminoimidazolecarboxamide formyltransferase / IMP cyclohydrolase: purH (PPUBIRD1_4605).
  Folate => Tetrahydrofolate. Tetrahydrofolate + 2 NAD+ <=> Folate + 2 NADH + 2 H+ (R00937, EC 1.5.1.3). Catalysed by dihydrofolate reductase: PPUBIRD1_4922.
  Folate => Tetrahydrofolate. Tetrahydrofolate + 2 NADP+ <=> Folate + 2 NADPH + 2 H+ (R00940, EC 1.5.1.3). Catalysed by dihydrofolate reductase: PPUBIRD1_4922.
  Folate <=> Dihydrofolate. Dihydrofolate + NAD+ <=> Folate + NADH + H+ (R02235, EC 1.5.1.3). Catalysed by dihydrofolate reductase: PPUBIRD1_4922.
  Folate <=> Dihydrofolate. Dihydrofolate + NADP+ <=> Folate + NADPH + H+ (R02236, EC 1.5.1.3). Catalysed by dihydrofolate reductase: PPUBIRD1_4922.

## Other genes on the map
  gcvP_2 (PPUBIRD1_4987): GcvP_2 [K00281; EC 1.4.4.2]
  gcvP (PPUBIRD1_1038): GcvP [K00281; EC 1.4.4.2]
  lpdG (PPUBIRD1_1665): LpdG [K00382; EC 1.8.1.4]
  lpdV (PPUBIRD1_1438): LpdV [K00382; EC 1.8.1.4]
  lpd3 (PPUBIRD1_0036): Lpd3 [K00382; EC 1.8.1.4]
  PPUBIRD1_4988: Glycine cleavage system H protein 2 [K02437]
  PPUBIRD1_1039: Glycine cleavage system H protein 1 [K02437]

## Modules complete in this genome
  Betaine biosynthesis, choline => betaine (M00555)
  Glycine cleavage system (M00621)
